Vitamin B6 metabolism in Bacillus thuringiensis HD-771
Subsystem of Path2Models BMID000000142203, a genome-scale metabolic model of Bacillus thuringiensis HD-771. It holds 9 reactions and 5 genes.
The model assigns no subsystems; reactions are grouped by the KEGG pathway of their KEGG reaction, so a group may be only a fragment of its pathway. Arrows are two-way because the pipeline did not curate directions.

- H(+) + pyridoxamine 5'-phosphate(1-) + ADP <=> ATP + pyridoxaminium(1+) in the intracellular. ATP:pyridoxal 5'-phosphotransferase (EC 2.7.1.35), encoded by BTG_21320. KEGG R02493.
- H2O + pyridoxamine 5'-phosphate(1-) <=> pyridoxaminium(1+) + phosphate in the intracellular. pyridoxamine-5'-phosphate phosphohydrolase (EC 3.1.3.74), encoded by BTG_21320. KEGG R02494.
- H(+) + pyridoxine 5'-phosphate(2-) + ADP <=> ATP + pyridoxine in the intracellular. ATP:pyridoxine 5'-phosphotransferase (EC 2.7.1.-, 2.7.1.35), encoded by BTG_21320. KEGG R01909.
- H2O + pyridoxine 5'-phosphate(2-) <=> pyridoxine + phosphate in the intracellular. pyridoxine-5'-phosphate phosphohydrolase (EC 3.1.3.74), encoded by BTG_21320. KEGG R01911.
- H2O + 4-(phosphonooxy)-L-threonine <=> 4-hydroxy-L-threonine + phosphate in the intracellular. O-Phospho-4-hydroxy-L-threonine phospho-lyase (adding water) (EC 4.2.3.1), encoded by BTG_10100. KEGG R05086.
- 2-oxoglutarate + 4-(phosphonooxy)-L-threonine <=> (R)-3-hydroxy-2-oxo-4-(phosphonatoooxy)butanoate + L-glutamate in the intracellular. O-Phospho-4-hydroxy-L-threonine:2-oxoglutarate aminotransferase (EC 2.6.1.52), encoded by BTG_03185. KEGG R05085.
- H(+) + pyridoxal 5'-phosphate + 3 H2O + L-glutamate + phosphate <=> D-ribulose 5-phosphate(2-) + L-glutamine zwitterion + D-glyceraldehyde 3-phosphate in the intracellular. Pyridoxal 5-phosphate synthase (EC 4.3.3.6), encoded by BTG_20825 or BTG_20830. KEGG R07456.
- H(+) + pyridoxal 5'-phosphate + ADP <=> ATP + pyridoxal in the intracellular. ATP:pyridoxal 5'-phosphotransferase (EC 2.7.1.35), encoded by BTG_21320. KEGG R00174.
- pyridoxal + phosphate <=> pyridoxal 5'-phosphate + H2O in the intracellular. pyridoxal-5'-phosphate phosphohydrolase (EC 3.1.3.74), encoded by BTG_21320. KEGG R00173.